SRR9222249.asm1 (Gibbons-Lab/2021_microbiome_course_data): Xenobiotic tolerance
Organism: an organism or community that the file does not name
11 reactions and 3 genes.
The model file names no subsystems; reactions are grouped by the subsystem or pathway that their identifiers have in BiGG, VMH, KEGG or MetaCyc, so a group may be only a fragment of its pathway.

1. TNT nitroreductase 4 Hydroxylamino 2 6 dinitrotoluene
   H+ + 2 NADPH + 2 4 6 Trinitrotoluene → 4 Hydroxylamino 2 6 dinitrotoluene + H2O + 2 NADP+  (cytosol)
   Genes: k141_66_27

2. 2 4 6 dinitrotoluene meisenheimer dihydrideTNT derived hydroxylamines condensation
   4 Hydroxylamino 2 6 dinitrotoluene + 2 4 6 trinitrotoluene Meisenheimer dihydride complex → N N bis 3 5 dinitrotolyl amine + H2O + Nitrite  (cytosol)
   Genes: none (spontaneous)

3. N N bis 3 5 dinitrotolyl  amine extrusion pump
   N N bis 3 5 dinitrotolyl amine [cytosol] + H+ [periplasm] → N N bis 3 5 dinitrotolyl amine [extracellular space] + H+ [cytosol]
   Genes: k141_21_24 and k141_21_25

4. TNT nitroreductase 4 Hydroxylamino 2 6 dinitrotoluene
   H+ + 2 NADH + 2 4 6 Trinitrotoluene → 4 Hydroxylamino 2 6 dinitrotoluene + H2O + 2 NAD+  (cytosol)
   Genes: k141_66_27

5. TNT nitroreductase 2 Hydroxylamino 4 6 dinitrotoluene
   H+ + 2 NADPH + 2 4 6 Trinitrotoluene → 2 Hydroxylamino 4 6 dinitrotoluene + H2O + 2 NADP+  (cytosol)
   Genes: k141_66_27

6. 2 4 6 dinitrotoluene meisenheimer dihydrideTNT derived hydroxylamines condensation
   2 Hydroxylamino 4 6 dinitrotoluene + 2 4 6 trinitrotoluene Meisenheimer dihydride complex → N 2 methyl 3 5 dinitrophenyl 4 methyl 3 5 dinitroaniline + H2O + Nitrite  (cytosol)
   Genes: none (spontaneous)

7. N  2 methyl 3 5 dinitrophenyl  4 methyl 3 5 dinitroaniline extrusion pump
   N 2 methyl 3 5 dinitrophenyl 4 methyl 3 5 dinitroaniline [cytosol] + H+ [periplasm] → N 2 methyl 3 5 dinitrophenyl 4 methyl 3 5 dinitroaniline [extracellular space] + H+ [cytosol]
   Genes: k141_21_24 and k141_21_25

8. TNT nitroreductase 2 Hydroxylamino 4 6 dinitrotoluene
   H+ + 2 NADH + 2 4 6 Trinitrotoluene → 2 Hydroxylamino 4 6 dinitrotoluene + H2O + 2 NAD+  (cytosol)
   Genes: k141_66_27

9. TNT nitroreductase Meisenheimer monohydride complex forming
   H+ + NADPH + 2 2 4 6 Trinitrotoluene → NADP+ + 2 2 4 6 Trinitrotoluene Meisenheimer monohydride complex  (cytosol)

10. TNT nitroreductase Meisenheimer dihydride complex forming
   H+ + NADPH + 2 2 4 6 Trinitrotoluene Meisenheimer monohydride complex → NADP+ + 2 2 4 6 trinitrotoluene Meisenheimer dihydride complex  (cytosol)

11. 2 4 6 trinitrotoluene extrusion pump
   H+ [periplasm] + 2 4 6 Trinitrotoluene [cytosol] → H+ [cytosol] + 2 4 6 Trinitrotoluene [extracellular space]
   Genes: k141_21_24 and k141_21_25